Pathway: Homologous recombination - Burkholderia thailandensis MSMB59
KEGG pathway btv03440
Organism: Burkholderia thailandensis MSMB59 (Prokaryotes > Bacteria > Betaproteobacteria > Burkholderia)
Derived from the reference map by orthology, which does not show that the pathway is active here.
Only part of this genome's gene assignments is listed here.
Class: Genetic Information Processing > Replication and repair

Homologous recombination (HR) is essential for the accurate repair of DNA double-strand breaks (DSBs), potentially lethal lesions. HR takes place in the late S-G2 phase of the cell cycle and involves the generation of a single-stranded region of DNA, followed by strand invasion, formation of a Holliday junction, DNA synthesis using the intact strand as a template, branch migration and resolution. It is investigated that RecA/Rad51 family proteins play a central role. The breast cancer susceptibility protein Brca2 and the RecQ helicase BLM (Bloom syndrome mutated) are tumor suppressors that maintain genome integrity, at least in part, through HR.

## Genes
  pnp (BTHA_2855): polyribonucleotide nucleotidyltransferase [K00962; EC 2.7.7.8]
  ruvC (BTHA_1032): crossover junction endodeoxyribonuclease RuvC [K01159; EC 3.1.21.10]
  dnaB (BTHA_2014): replicative DNA helicase [K02314; EC 5.6.2.3]
  dnaG (BTHA_4471): DNA primase [K02316; EC 2.7.7.101]
  polA (BTHA_4485): DNA polymerase I [K02335; EC 2.7.7.7]
  dnaE (BTHA_2929): DNA polymerase III subunit alpha [K02337; EC 2.7.7.7]
  dnaN (BTHA_520): DNA polymerase III subunit beta [K02338; EC 2.7.7.7]
  BTHA_3084: DNA polymerase III subunit chi [K02339; EC 2.7.7.7]
  holA (BTHA_997): DNA polymerase III subunit delta [K02340; EC 2.7.7.7]
  holB (BTHA_1988): DNA polymerase III subunit delta' [K02341; EC 2.7.7.7]
  BTHA_1381: DNA polymerase III subunit epsilon [K02342; EC 2.7.7.7]
  dnaQ (BTHA_2626): DNA polymerase III subunit epsilon [K02342; EC 2.7.7.7]
  dnaX (BTHA_2049): DNA polymerase III subunit gamma/tau [K02343; EC 2.7.7.7]
  BTHA_2011: primosomal replication protein N [K02686]
  ssb (BTHA_3483): single-strand DNA-binding protein [K03111]
  topB (BTHA_327): DNA topoisomerase III [K03169; EC 5.6.2.1]
  ruvA (BTHA_1031): holliday junction DNA helicase RuvA [K03550]
  ruvB (BTHA_1030): holliday junction DNA helicase RuvB [K03551; EC 5.6.2.4]
  recA (BTHA_3329): recombination protein RecA [K03553]
  BTHA_3328: regulatory protein [K03565]
  recD (BTHA_2768): exodeoxyribonuclease V alpha subunit [K03581; EC 3.1.11.5]
  recB (BTHA_2769): exodeoxyribonuclease V beta subunit [K03582; EC 3.1.11.5]
  recC (BTHA_2770): exodeoxyribonuclease V gamma subunit [K03583; EC 3.1.11.5]
  recO (BTHA_1517): DNA repair protein RecO (recombination protein O) [K03584]
  recN (BTHA_1083): DNA repair protein RecN (Recombination protein N) [K03631]
  recQ (BTHA_670): ATP-dependent DNA helicase RecQ [K03654; EC 5.6.2.4]
  recG (BTHA_1063): ATP-dependent DNA helicase RecG [K03655; EC 5.6.2.4]
  BTHA_2500: ATP-dependent DNA helicase UvrD/PcrA/SRS2 [K03657; EC 5.6.2.4]
  priA (BTHA_374): primosomal protein N' (replication factor Y) (superfamily II helicase) [K04066; EC 5.6.2.4]
  recR (BTHA_2051): recombination protein RecR [K06187]
  recJ (BTHA_1689): single-stranded-DNA-specific exonuclease [K07462; EC 3.1.-.-]
